Inositol phosphate metabolism in Escherichia coli O104 H4 str 11 03943
Subsystem of AGORA2 Escherichia coli O104 H4 str 11 03943, a genome-scale metabolic model of Escherichia coli O104 H4 str 11 03943, version 2.01. It holds 11 reactions and 10 genes.

1. 1-Phosphatidyl-1D-Myo-Inositol-3, 4-Bisphosphate 4-Phosphohydrolase, EC 3.1.3.66
   H2O + 1-phosphatidyl-1D-myo-inositol 3,4-bisphosphate(5-) -> 1-phosphatidyl-1D-myo-inositol 3-phosphate(3-) + phosphate  (cytosol)
   Genes: BAE63_RS11815
   Rhea 17196; KEGG R07299

2. Inositol-1, 4, 5-Trisphosphate 3-Kinase
   ATP + 1D-myo-inositol 1,4,5-trisphosphate(6-) -> ADP + H+ + 1D-myo-inositol 1,3,4,5-tetrakisphosphate(8-)  (cytosol)
   Genes: BAE63_RS19835 or WP_000570540.1
   MetaNetX MNXR101564

3. Inositol-1, 3, 4, 5-Trisphosphate 5-Phosphatase
   H2O + 1D-myo-inositol 1,3,4,5-tetrakisphosphate(8-) -> 1D-myo-inositol 1,3,4-trisphosphate(6-) + phosphate  (cytosol)
   Genes: WP_000589423.1
   MetaNetX MNXR100889

4. Inositol-1, 4, 5-Trisphosphate 5-Phosphatase
   H2O + 1D-myo-inositol 1,4,5-trisphosphate(6-) -> (1R,2R,3R,4R,5R,6S)-2,3,5,6-tetrahydroxy-4-(phosphonatooxy)cyclohexyl phosphate + phosphate  (cytosol)
   Genes: WP_000589423.1
   MetaNetX MNXR101565

5. Myo-Inositol 1-Phosphatase, EC 3.1.3.25
   H2O + 1D-myo-inositol 1-phosphate(2-) -> myo-inositol + phosphate  (cytosol)
   Genes: BAE63_RS26815
   Rhea 27673; KEGG R01185; MetaNetX MNXR101570

6. Inositol-3, 4-Bisphosphate 4-Phosphatase, EC 3.1.3.66
   H2O + 1D-myo-Inositol 3,4-bisphosphate -> 1D-myo-inositol 3-phosphate(2-) + phosphate  (cytosol)
   Genes: BAE63_RS11815
   MetaNetX MNXR100776

7. Myo-Inositol 3-Phosphatase, EC 3.1.3.25
   H2O + 1D-myo-inositol 3-phosphate(2-) -> myo-inositol + phosphate  (cytosol)
   Genes: BAE63_RS26815
   Rhea 30742; KEGG R01187; MetaNetX MNXR101574

8. Myo-Inositol 4-Phosphatase, EC 3.1.3.25
   H2O + 1D-myo-inositol 4-phosphate(2-) -> myo-inositol + phosphate  (cytosol)
   Genes: BAE63_RS26815
   Rhea 30738; KEGG R01186; MetaNetX MNXR101579

9. myo-Inositol-hexakisphosphate 6-phosphohydrolase
   H2O + myo-inositol hexakisphosphate(12-) <-> myo-inositol 1,3,4,5,6-pentakisphosphate(10-) + phosphate  (cytosol)
   Genes: BAE63_RS12815 or WP_001132955.1

10. Phosphatidylinositol-3,4,5-trisphosphate 3-phosphohydrolase
   H2O + 1-phosphatidyl-1D-myo-inositol 3,4,5-trisphosphate(7-) <-> phosphatidylinositol 4,5-bisphosphate + phosphate  (cytosol)
   Genes: WP_000491522.1

11. ATP:1-phosphatidyl-1D-myo-inositol-4-phosphate 5-phosphotransferase
   ATP + 1-phosphatidyl-1D-myo-inositol 4-phosphate(3-) <-> ADP + H+ + phosphatidylinositol 4,5-bisphosphate  (cytosol)
   Genes: WP_000193393.1 or WP_000818618.1

Genes: BAE63_RS11815, WP_000589423.1, BAE63_RS19835, WP_000570540.1, BAE63_RS26815, BAE63_RS12815, WP_001132955.1, WP_000491522.1, WP_000193393.1, WP_000818618.1